One subsystem of iECOK1_1307 (pascalaldo/bigg_models_data), a genome-scale metabolic model of an organism or community that the file does not name: 17 reactions and 17 genes.
The model file names no subsystems; reactions are grouped by the subsystem or pathway that their identifiers have in BiGG, VMH, KEGG or MetaCyc, so a group may be only a fragment of its pathway.

- (R)-2,3-Dihydroxy-3-methylbutanoate → 3-Methyl-2-oxobutanoate + H2O in the cytosol. dihydroxy-acid dehydratase (2,3-dihydroxy-3-methylbutanoate) (EC 4.2.1.9), encoded by ECOK1_4218.
- 3-Methyl-2-oxobutanoate + Acetyl-CoA + H2O → 3-Carboxy-3-hydroxy-4-methylpentanoate + Coenzyme A + H+ in the cytosol. 2-isopropylmalate synthase (EC 2.3.3.13), encoded by ECOK1_0075.
- 2-Isopropylmaleate + H2O ⇌ 3-Carboxy-3-hydroxy-4-methylpentanoate in the cytosol. 2-isopropylmalate hydratase (EC 4.2.1.33), encoded by ECOK1_0072 and ECOK1_0073.
- 2-Oxoglutarate + L-Valine ⇌ 3-Methyl-2-oxobutanoate + L-Glutamate in the cytosol. valine transaminase (EC 2.6.1.42, 2.6.1.6), encoded by ECOK1_4217.
- 3-Methyl-2-oxobutanoate + L-Alanine ⇌ Pyruvate + L-Valine in the cytosol. Valine-pyruvate aminotransferase (EC 2.6.1.66), encoded by ECOK1_4019.
- 2-Oxobutanoate + H+ + Pyruvate → (S)-2-Aceto-2-hydroxybutanoate + CO2 in the cytosol. 2-aceto-2-hydroxybutanoate synthase (EC 2.2.1.6), encoded by (ECOK1_4123 and ECOK1_4124) or (ECOK1_0078 and ECOK1_0079).
- (S)-2-Aceto-2-hydroxybutanoate + H+ + Nicotinamide adenine dinucleotide phosphate - reduced ⇌ (R)-2,3-Dihydroxy-3-methylpentanoate + Nicotinamide adenine dinucleotide phosphate in the cytosol. ketol-acid reductoisomerase (2-Acetolactate) (EC 1.1.1.86), encoded by ECOK1_4221.
- (R)-2,3-Dihydroxy-3-methylpentanoate → (S)-3-Methyl-2-oxopentanoate + H2O in the cytosol. Dihydroxy-acid dehydratase (2,3-dihydroxy-3-methylpentanoate) (EC 4.2.1.9), encoded by ECOK1_4218.
- 2-Oxoglutarate + L-Isoleucine ⇌ (S)-3-Methyl-2-oxopentanoate + L-Glutamate in the cytosol. isoleucine transaminase (EC 2.6.1.42), encoded by ECOK1_4217.
- 4-Methyl-2-oxopentanoate + L-Glutamate → 2-Oxoglutarate + L-Leucine in the cytosol. leucine transaminase (irreversible) (EC 2.6.1.42, 2.6.1.6, 2.6.1.67), encoded by ECOK1_4217 or ECOK1_4546.
- H+ + 2 Pyruvate → (S)-2-Acetolactate + CO2 in the cytosol. acetolactate synthase (EC 2.2.1.6), encoded by (ECOK1_4123 and ECOK1_4124) or (ECOK1_0078 and ECOK1_0079).
- (R)-2,3-Dihydroxy-3-methylbutanoate + Nicotinamide adenine dinucleotide phosphate ⇌ (S)-2-Acetolactate + H+ + Nicotinamide adenine dinucleotide phosphate - reduced in the cytosol. ketol-acid reductoisomerase (2,3-dihydroxy-3-methylbutanoate) (EC 1.1.1.383, 1.1.1.86), encoded by ECOK1_4221.
- 3-Carboxy-2-hydroxy-4-methylpentanoate + Nicotinamide adenine dinucleotide → 3-Carboxy-4-methyl-2-oxopentanoate + H+ + Nicotinamide adenine dinucleotide - reduced in the cytosol. 3-isopropylmalate dehydrogenase (EC 1.1.1.85), encoded by ECOK1_0074.
- 3-Carboxy-4-methyl-2-oxopentanoate + H+ → 4-Methyl-2-oxopentanoate + CO2 in the cytosol. 2-Oxo-4-methyl-3-carboxypentanoate decarboxylation (EC 1.1.1.85), spontaneous (no gene).
- 3-Carboxy-2-hydroxy-4-methylpentanoate ⇌ 2-Isopropylmaleate + H2O in the cytosol. 3-isopropylmalate dehydratase (EC 4.2.1.33), encoded by ECOK1_0072 and ECOK1_0073.
- L-Threonine → 2-Oxobutanoate + Ammonium in the cytosol. L-threonine deaminase (EC 4.3.1.19), encoded by ECOK1_3544 or ECOK1_4220.
- (S)-3-Hydroxyisobutyryl-CoA + H2O → 3-Hydroxy-2-methylpropanoate + Coenzyme A + H+ in the cytosol. 3-hydroxyisobutyryl-CoA hydrolase (EC 3.1.2.4), encoded by ECOK1_4539 or ECOK1_4722.

Subsystem: Valine, leucine, and isoleucine metabolism